Organism: Homo sapiens
Category: Metabolite Pathway / Metabolic

## Summary
A triglyceride (TG, triacylglycerol, TAG, or triacylglyceride) is an ester derived from glycerol and three fatty acids. Triglycerides are the main constituents of body fat in humans and other animals, as well as vegetable fat. They are also present in the blood to enable the bidirectional transference of adipose fat and blood glucose from the liver, and are a major component of human skin oils. (Wikipedia) De novo biosynthesis of triglycerides is also known as the phosphatidic acid pathway, and it is mainly associated with the liver and adipose tissue. All membrane-localized enzymes are coloured dark green in the image. First, dihydroxyacetone phosphate (or glycerone phosphate) from glycolysis is used by the cytosolic enzyme glycerol-3-phosphate dehydrogenase [NAD(+)] to synthesize sn-glycerol 3-phosphate. Second, the mitochondrial outer membrane enzyme glycerol-3-phosphate acyltransferase esterifies an acyl-group to the sn-1 position of sn-glycerol 3-phosphate to form 1-acyl-sn-glycerol 3-phosphate (lysophosphatidic acid or LPA). The next three steps are localized to the endoplasmic reticulum membrane. The enzyme 1-acyl-sn-glycerol-3-phosphate acyltransferase converts LPA into phosphatidic acid (1,2-diacyl-sn-glycerol 3-phosphate) by esterifying an acyl-group to the sn-2 position of the glycerol backbone. Next, magnesium-dependent phosphatidate phosphatase catalyzes the conversion of phosphatidic acid into diacylglycerol. Last, the enzyme diacylglycerol O-acyltransferase synthesizes triacylglycerol from diacylglycerol and a fatty acyl-CoA.

## Steps
1. NADH + Dihydroxyacetone phosphate + Hydrogen Ion => NAD + Glycerol 3-phosphate; catalysed by Glycerol-3-phosphate dehydrogenase [NAD(+)], cytoplasmic (GPD1)
2. Eicosadienoyl-CoA + Glycerol 3-phosphate => Coenzyme A + LPA(20:2(11Z,14Z)/0:0); catalysed by Glycerol-3-phosphate acyltransferase 1, mitochondrial (GPAM)
3. Tetracosanoyl-CoA + LPA(20:2(11Z,14Z)/0:0) => Coenzyme A + PA(20:2(11Z,14Z)/24:0); catalysed by 1-acyl-sn-glycerol-3-phosphate acyltransferase alpha (AGPAT1)
4. Water + PA(20:2(11Z,14Z)/24:0) => DG(20:2(11Z,14Z)/24:0/0:0) + Phosphate; catalysed by Phosphatidate phosphatase LPIN1 (LPIN1)
5. Dihomo-gamma-Linolenoyl-CoA + DG(20:2(11Z,14Z)/24:0/0:0) => Coenzyme A + TG(20:2(11Z,14Z)/24:0/20:3(8Z,11Z,14Z)); catalysed by Diacylglycerol O-acyltransferase 1 (DGAT1)

## Linked pathways
Glycolysis via Dihydroxyacetone phosphate

## Proteins
Glycerol-3-phosphate acyltransferase 1, mitochondrial (GPAM, Q9HCL2); Glycerol-3-phosphate dehydrogenase [NAD(+)], cytoplasmic (GPD1, P21695); 1-acyl-sn-glycerol-3-phosphate acyltransferase alpha (AGPAT1, Q99943); Diacylglycerol O-acyltransferase 1 (DGAT1, O75907); Phosphatidate phosphatase LPIN1 (LPIN1, Q14693)

## Metabolites
Coenzyme A; DG(20:2(11Z,14Z)/24:0/0:0); Dihomo-gamma-Linolenoyl-CoA; Dihydroxyacetone phosphate; Eicosadienoyl-CoA; Glycerol 3-phosphate; Hydrogen Ion; LPA(20:2(11Z,14Z)/0:0); NAD; NADH; PA(20:2(11Z,14Z)/24:0); Phosphate; TG(20:2(11Z,14Z)/24:0/20:3(8Z,11Z,14Z)); Tetracosanoyl-CoA; Water

## References
PMID 18238778, PMID 21873652, PMID 16214399, PMID 8944226, PMID 24549054, PMID 7772607, PMID 14702039, PMID 17974005

Pathway: De Novo Triacylglycerol Biosynthesis TG(20:2(11Z,14Z)/24:0/20:3(8Z,11Z,14Z)) (SMP0034835, PW035737)